Cardiolipin Biosynthesis CL(a-13:0/16:0/a-21:0/25:0) (SMP0314500)

Organism: Mus musculus
Category: Metabolite Pathway / Metabolic

Description
Cardiolipin (CL) is an important component of the inner mitochondrial membrane where it constitutes about 20% of the total lipid composition. It is essential for the optimal function of numerous enzymes that are involved in mitochondrial energy metabolism (Wikipedia). Cardiolipin biosynthesis occurs mainly in the mitochondria, but there also exists an alternative synthesis route for CDP-diacylglycerol that takes place in the endoplasmic reticulum. This second route may supplement this pathway. All membrane-localized enzymes are coloured dark green in the image. First, dihydroxyacetone phosphate (or glycerone phosphate) from glycolysis is used by the cytosolic enzyme glycerol-3-phosphate dehydrogenase [NAD(+)] to synthesize sn-glycerol 3-phosphate. Second, the mitochondrial outer membrane enzyme glycerol-3-phosphate acyltransferase esterifies an acyl-group to the sn-1 position of sn-glycerol 3-phosphate to form 1-acyl-sn-glycerol 3-phosphate (lysophosphatidic acid or LPA). Third, the enzyme 1-acyl-sn-glycerol-3-phosphate acyltransferase converts LPA into phosphatidic acid (PA or 1,2-diacyl-sn-glycerol 3-phosphate) by esterifying an acyl-group to the sn-2 position of the glycerol backbone. PA is then transferred to the inner mitochondrial membrane to continue cardiolipin synthesis. Fourth, magnesium-dependent phosphatidate cytidylyltransferase catalyzes the conversion of PA into CDP-diacylglycerol. Fifth, CDP-diacylglycerol--glycerol-3-phosphate 3-phosphatidyltransferase synthesizes phosphatidylglycerophosphate (PGP). Sixth, phosphatidylglycerophosphatase and protein-tyrosine phosphatase dephosphorylates PGP to form phosphatidylglycerol (PG). Last, cardiolipin synthase catalyzes the synthesis of cardiolipin by transferring a phosphatidyl group from a second CDP-diacylglycerol to PG. It requires a divalent metal cation cofactor.

Reactions among these elements
1. Dihydroxyacetone phosphate + NADH => Glycerol 3-phosphate + NAD; catalyst: Glycerol-3-phosphate dehydrogenase [NAD(+)], cytoplasmic (Gpd1)
2. Anteisotridecanoyl-CoA + Glycerol 3-phosphate => Coenzyme A + LysoPA(a-13:0/0:0); catalyst: Glycerol-3-phosphate acyltransferase

Proteins
Glycerol-3-phosphate dehydrogenase [NAD(+)], cytoplasmic (Gpd1, P13707); Glycerol-3-phosphate dehydrogenase [NAD(+)], cytoplasmic (Gpd1, Q5DTS5); 1-Acyl-sn-glycerol-3-phosphate acyltransferase epsilon (Agpat5, Q9D1E8); 1-acyl-sn-glycerol-3-phosphate acyltransferase epsilon (Agpat5, Q8CGN6); Phosphatidate cytidylyltransferase 2 (Cds2, Q99L43); Phosphatidate cytidylyltransferase 2 (Cds2, Q6NSU1); CDP-diacylglycerol--glycerol-3-phosphate 3-phosphatidyltransferase, mitochondrial (Pgs1, Q8BHF7); CDP-diacylglycerol--glycerol-3-phosphate 3-phosphatidyltransferase, mitochondrial (Pgs1, Q8R4R7); Phosphatidylglycerophosphatase and protein-tyrosine phosphatase 1 (Ptpmt1, Q66GT5); Phosphatidylglycerophosphatase and protein-tyrosine phosphatase 1 (Ptpmt1, Q9D622); Glycerol-3-phosphate acyltransferase; Cardiolipin synthase

Genes in the diagram
Gpam, Crls1

Metabolites
Anteisotridecanoyl-CoA; Coenzyme A; Cytidine monophosphate; Cytidine triphosphate; Dihydroxyacetone phosphate; Glycerol 3-phosphate; Hydrogen Ion; LysoPA(a-13:0/0:0); NAD; NADH; PG(16:0/16:0); Phosphate; Pyrophosphate; Water

References
PMID 3027100, PMID 3755721, PMID 3015943, PMID 1721057, PMID 16682971, PMID 16141072